One subsystem of AGORA2 Escherichia coli P0304777 14, a genome-scale metabolic model of Escherichia coli P0304777 14, version 2.01: 36 reactions and 22 genes.

- Ethanolamine → Acetaldehyde + Ammonium in the cytosol. Ethanolamine ammonia-lyase (EC 4.3.1.7), encoded by ECP030477714_RS14730 or ECP030477714_RS14725. Rhea 15316; KEGG R00749; MetaNetX MNXR97968.
- Acetyl-CoA + D-Glucosamine 1-phosphate → N-Acetyl-D-glucosamine 1-phosphate + CoA + H+ in the cytosol. glucosamine-1-phosphate N-acetyltransferase (EC 2.3.1.157), encoded by 1116175.3.4398_5_4.peg. MetaNetX MNXR2417.
- ATP + Ammonium + Undecaprenyl-diphospho-N-acetylmuramoyl-(N-acetylglucosamine)-L-alanyl-D-glutamyl-L-lysyl-D-alanyl-D-alanine → ADP + H+ + phosphate + Undecaprenyl-diphospho-N-acetylmuramoyl-(N-acetylglucosamine)-L-alanyl-D-glutaminyl-L-lysyl-D-alanyl-D-alanine in the cytosol. glutamine synthetase (uaaAgld) (EC 6.3.1.2), encoded by ECP030477714_RS22870. MetaNetX MNXR83019.
- 3-hydroxyadipyl-CoA + NAD+ → 2 H+ + NADH + 3-Oxoadipyl-CoA in the cytosol. 3-hydroxybutyryl-CoA dehydrogenase (EC 1.1.1.157), no gene assigned.
- Glycerol 3-phosphate + fa6coa,Iso-C16:0 CoA Isohexadecanoyl-CoA ⇌ 1-hexadecanoyl-sn-glycerol 3-phosphate + CoA in the cytosol. Hexadecanoyl(palmitoyl)-glycerol-3-phosphate O-acyltransferase, encoded by ECP030477714_RS23575 or (ECP030477714_RS07030 and ECP030477714_RS18330). MetaNetX MNXR80496.
- D-Glucosamine 1-phosphate ⇌ D-Glucosamine 6-phosphate in the cytosol. phosphoglucosamine mutase (EC 5.4.2.10), encoded by 1116175.3.3746_3.peg. MetaNetX MNXR4183.
- Glycerol 3-phosphate + Stearoyl-CoA (n-C18:0CoA) → 1-octadecanoyl-sn-glycerol 3-phosphate + CoA in the cytosol. Stearoyl-glycerol-3-phosphate O-acyltransferase, encoded by ECP030477714_RS23575 or (ECP030477714_RS18330 and ECP030477714_RS07030). MetaNetX MNXR92341.
- Glycerol 3-phosphate + Tetradecanoyl-CoA (n-C14:0CoA) ⇌ 1-tetradecanoyl-sn-glycerol 3-phosphate + CoA in the cytosol. Tetradecanoyl-CoA(myristoyl)-glycerol-3-phosphate O-acyltransferase, encoded by ECP030477714_RS23575 or (ECP030477714_RS07030 and ECP030477714_RS18330). MetaNetX MNXR28660.
- dTDP-4-dehydro-6-deoxy-alpha-D-glucose(2-) + L-glutamate → 2-Oxoglutarate + dTDP-4-amino-4,6-dideoxy-D-galactose in the cytosol. dTDP-4-amino-4,6-dideoxy-D-glucose transaminase (EC 2.6.1.59), encoded by ECP030477714_RS22480. MetaNetX MNXR76035.
- Acetyl-CoA + dTDP-4-amino-4,6-dideoxy-D-galactose → CoA + dTDP-4-acetamido-4,6-dideoxy-D-galactose + H+ in the cytosol. dTDP-4-amino-4,6-dideoxy-D-glucose acetyltransferase (EC 2.3.1.210), encoded by ECP030477714_RS22475. MetaNetX MNXR94268.
- dTDP-4-dehydro-6-deoxy-alpha-D-glucose(2-) → dTDP-4-dehydro-6-deoxy-L-mannose(2-) in the cytosol. DTDP-4-Dehydrorhamnose 3, 5-Epimerase (EC 5.1.3.13), no gene assigned. MetaNetX MNXR74752.
- Myristoyllipoteichoic acid (n=24), linked, unsubstituted + 24 UDP-N-acetyl-alpha-D-glucosamine(2-) ⇌ 24 H+ + Myristoyllipoteichoic acid (n=24), linked, N-acetyl-D-glucosamine + 24 UDP in the cytosol. myristoyl-lipoteichoic acid synthesis (n=24), linked, N-acetylglucosamine substituted (EC 2.7.8.-), encoded by ECP030477714_RS22445. MetaNetX MNXR67455.
- Palmitoyllipoteichoic acid (n=24), linked, unsubstituted + 24 UDP-N-acetyl-alpha-D-glucosamine(2-) ⇌ 24 H+ + Palmitoyllipoteichoic acid (n=24), linked, N-acetyl-D-glucosamine + 24 UDP in the cytosol. palmitoyl-lipoteichoic acid synthesis (n=24), linked, N-acetylglucosamine substituted (EC 2.7.8.-), encoded by ECP030477714_RS22445. MetaNetX MNXR67454.
- Stearoyllipoteichoic acid (n=24), linked, unsubstituted + 24 UDP-N-acetyl-alpha-D-glucosamine(2-) ⇌ 24 H+ + Stearoyllipoteichoic acid (n=24), linked, N-acetyl-D-glucosamine + 24 UDP in the cytosol. stearoyl-lipoteichoic acid synthesis (n=24), linked, N-acetylglucosamine substituted (EC 2.7.8.-), encoded by ECP030477714_RS22445. MetaNetX MNXR67456.
- Anteisopentadecanoyllipoteichoic acid (n=24), linked, unsubstituted + 24 UDP-N-acetyl-alpha-D-glucosamine(2-) ⇌ Anteisopentadecanoyllipoteichoic acid (n=24), linked, N-acetyl-D-glucosamine + 24 H+ + 24 UDP in the cytosol. anteisopentadecanoyl-lipoteichoic acid synthesis (n=24), linked, N-acetylglucosamine substituted (EC 2.7.8.-), encoded by ECP030477714_RS22445. MetaNetX MNXR67461.
- Anteisoheptadecanoyllipoteichoic acid (n=24), linked, unsubstituted + 24 UDP-N-acetyl-alpha-D-glucosamine(2-) ⇌ Anteisoheptadecanoyllipoteichoic acid (n=24), linked, N-acetyl-D-glucosamine + 24 H+ + 24 UDP in the cytosol. anteisoheptadecanoyl-lipoteichoic acid synthesis (n=24), linked, N-acetylglucosamine substituted (EC 2.7.8.-), encoded by ECP030477714_RS22445. MetaNetX MNXR67458.
- Isotetradecanoyllipoteichoic acid (n=24), linked, unsubstituted + 24 UDP-N-acetyl-alpha-D-glucosamine(2-) ⇌ 24 H+ + Isotetradecanoyllipoteichoic acid (n=24), linked, N-acetyl-D-glucosamine + 24 UDP in the cytosol. isotetradecanoyl-lipoteichoic acid synthesis (n=24), linked, N-acetylglucosamine substituted (EC 2.7.8.-), encoded by ECP030477714_RS22445. MetaNetX MNXR67459.
- Isopentadecanoyllipoteichoic acid (n=24), linked, unsubstituted + 24 UDP-N-acetyl-alpha-D-glucosamine(2-) ⇌ 24 H+ + Isopentadecanoyllipoteichoic acid (n=24), linked, N-acetyl-D-glucosamine + 24 UDP in the cytosol. isopentadecanoyl-lipoteichoic acid synthesis (n=24), linked, N-acetylglucosamine substituted (EC 2.7.8.-), encoded by ECP030477714_RS22445. MetaNetX MNXR67460.
- Isohexadecanoyllipoteichoic acid (n=24), linked, unsubstituted + 24 UDP-N-acetyl-alpha-D-glucosamine(2-) ⇌ 24 H+ + Isohexadecanoyllipoteichoic acid (n=24), linked, N-acetyl-D-glucosamine + 24 UDP in the cytosol. isohexadecanoyl-lipoteichoic acid synthesis (n=24), linked, N-acetylglucosamine substituted (EC 2.7.8.-), encoded by ECP030477714_RS22445. MetaNetX MNXR67462.
- Isoheptadecanoyllipoteichoic acid (n=24), linked, unsubstituted + 24 UDP-N-acetyl-alpha-D-glucosamine(2-) ⇌ 24 H+ + Isoheptadecanoyllipoteichoic acid (n=24), linked, N-acetyl-D-glucosamine + 24 UDP in the cytosol. isoheptadecanoyl-lipoteichoic acid synthesis (n=24), linked, N-acetylglucosamine substituted (EC 2.7.8.-), encoded by ECP030477714_RS22445. MetaNetX MNXR67457.
- H+ + NADPH + UDP-N-acetyl-3-O-(1-carboxyvinyl)-D-glucosamine → NADP+ + UDP-N-acetylmuramate in the cytosol. UDP-N-acetylenolpyruvoylglucosamine reductase (EC 1.1.1.158), encoded by ECP030477714_RS01130. MetaNetX MNXR55988.
- L-alanine + ATP + UDP-N-acetylmuramate → ADP + H+ + phosphate + UDP-N-acetylmuramoyl-L-alanine in the cytosol. UDP-N-acetylmuramoyl-L-alanine synthetase (EC 6.3.2.8), encoded by ECP030477714_RS01955. MetaNetX MNXR55986.
- ATP + D-Glutamate + UDP-N-acetylmuramoyl-L-alanine → ADP + H+ + phosphate + UDP-N-acetylmuramoyl-L-alanyl-D-glutamate in the cytosol. UDP-N-acetylmuramoyl-L-alanyl-D-glutamate synthetase (EC 6.3.2.9), encoded by ECP030477714_RS01940. MetaNetX MNXR5205.
- meso-2,6-Diaminoheptanedioate + ATP + UDP-N-acetylmuramoyl-L-alanyl-D-glutamate → ADP + H+ + phosphate + UDP-N-acetylmuramoyl-L-alanyl-D-gamma-glutamyl-meso-2,6-diaminopimelate in the cytosol. UDP-N-acetylmuramoyl-L-alanyl-D-glutamyl-meso-2,6-diaminopimelate synthetase (EC 6.3.2.13), encoded by ECP030477714_RS01925. MetaNetX MNXR5186.
- D-Alanyl-D-alanine + ATP + UDP-N-acetylmuramoyl-L-alanyl-D-gamma-glutamyl-meso-2,6-diaminopimelate → ADP + H+ + phosphate + UDP-N-acetylmuramoyl-L-alanyl-D-glutamyl-meso-2,6-diaminopimeloyl-D-alanyl-D-alanine in the cytosol. UDP-N-acetylmuramoyl-L-alanyl-D-glutamyl-meso-2,6-diaminopimeloyl-D-alanyl-D-alanine synthetase (EC 6.3.2.15), no gene assigned. MetaNetX MNXR5251.
- Undecaprenyl phosphate + UDP-N-acetylmuramoyl-L-alanyl-D-glutamyl-meso-2,6-diaminopimeloyl-D-alanyl-D-alanine → Undecaprenyl-diphospho-N-acetylmuramoyl-L-alanyl-D-glutamyl-meso-2,6-diaminopimeloyl-D-alanyl-D-alanine + UMP in the cytosol. phospho-N-acetylmuramoyl-pentapeptide-transferase (meso-2,6-diaminopimelate) (EC 2.7.8.13), encoded by ECP030477714_RS01935. MetaNetX MNXR4101.
- UDP-N-acetyl-alpha-D-glucosamine(2-) + Undecaprenyl-diphospho-N-acetylmuramoyl-L-alanyl-D-glutamyl-meso-2,6-diaminopimeloyl-D-alanyl-D-alanine → H+ + Undecaprenyl-diphospho-N-acetylmuramoyl-(N-acetylglucosamine)-L-ala-D-glu-meso-2,6-diaminopimeloyl-D-ala-D-ala + UDP in the cytosol. UDP-N-acetylglucosamine-N-acetylmuramyl-(pentapeptide)pyrophosphoryl-undecaprenol N-acetylglucosamine transferase (EC 2.4.1.227), encoded by ECP030477714_RS01950. MetaNetX MNXR55985.
- ATP + Ammonium + Undecaprenyl-diphospho-N-acetylmuramoyl-(N-acetylglucosamine)-L-ala-D-glu-meso-2,6-diaminopimeloyl-D-ala-D-ala → ADP + H+ + phosphate + Undecaprenyl-diphospho-N-acetylmuramoyl-(N-acetylglucosamine)-L-alanyl-D-glutaminyl-meso-2,6-diaminopimeloyl-D-alanyl-D-alanine in the cytosol. glutamine synthetase (uaagmda) (EC 6.3.1.2), encoded by ECP030477714_RS22870. MetaNetX MNXR83021.
- Peptidoglycan polymer (n-1 subunits) + H+ + Undecaprenyl-diphospho-N-acetylmuramoyl-(N-acetylglucosamine)-L-ala-D-glu-meso-2,6-diaminopimeloyl-D-ala-D-ala → Peptidoglycan polymer (n subunits) + CO2 + Undecaprenyl diphosphate in the cytosol. Peptidoglycan subunit synthesis, encoded by ECP030477714_RS02285 or ECP030477714_RS19820. MetaNetX MNXR67415.
- H2O + Undecaprenyl diphosphate → H+ + phosphate + Undecaprenyl phosphate in the cytosol. undecaprenyl-diphosphatase (EC 3.6.1.27), encoded by ECP030477714_RS18320. MetaNetX MNXR55989.
- UDP-N-acetyl-alpha-D-glucosamine(2-) + Undecaprenyl phosphate → UMP + Undecaprenyl diphospho N-acetyl-glucosamine in the cytosol. UDP-N-acetylglucosamine:undecaprenylphosphate N-acetylglucosamine -1-phosphate transferase (EC 2.7.8.33), encoded by ECP030477714_RS22445. MetaNetX MNXR81467.
- UDP-N-acetylmuramoyl-L-alanyl-gamma-D-glutamyl-L-lysyl-D-alanyl-D-alanine + Undecaprenyl phosphate → Undecaprenyl-diphospho-N-acetylmuramoyl-L-alanyl-gamma-D-glutamyl-L-lysyl-D-alanyl-D-alanine + UMP in the cytosol. phospho-N-acetylmuramoyl-pentapeptide-transferase (gamma-glutamate) (EC 2.7.8.13), encoded by ECP030477714_RS01935. MetaNetX MNXR55822.
- Undecaprenyl-diphospho-N-acetylmuramoyl-L-alanyl-gamma-D-glutamyl-L-lysyl-D-alanyl-D-alanine + UDP-N-acetyl-alpha-D-glucosamine(2-) → H+ + Undecaprenyl-diphospho-N-acetylmuramoyl-(N-acetylglucosamine)-L-alanyl-gamma-D-glutamyl-L-lysyl-D-alanyl-D-alanine + UDP in the cytosol. UDP-N-acetylglucosamine-N-acetylmuramyl-(pentapeptide)pyrophosphoryl-undecaprenol N-acetylglucosamine transferase (EC 2.4.1.227), encoded by ECP030477714_RS01950. MetaNetX MNXR55984.
- ATP + Ammonium + Undecaprenyl-diphospho-N-acetylmuramoyl-(N-acetylglucosamine)-L-alanyl-gamma-D-glutamyl-L-lysyl-D-alanyl-D-alanine → ADP + H+ + phosphate + Undecaprenyl-diphospho-N-acetylmuramoyl-(N-acetylglucosamine)-L-alanyl-D-isoglutaminyl-L-lysyl-D-alanyl-D-alanine in the cytosol. glutamine synthetase (uaaGgla) (EC 6.3.1.2), encoded by ECP030477714_RS22870. MetaNetX MNXR83020.
- Farnesyl diphosphate + 8 Isopentenyl diphosphate → 8 Diphosphate + Undecaprenyl diphosphate in the cytosol. Undecaprenyl diphosphate synthase (EC 2.5.1.31), encoded by ECP030477714_RS02400. MetaNetX MNXR55990.
- 2-Octaprenyl-6-methoxy-1,4-benzoquinone + S-Adenosyl-L-methionine → 2-Octaprenyl-3-methyl-6-methoxy-1,4-benzoquinone + S-Adenosyl-L-homocysteine + H+ in the cytosol. URFGTT (EC 2.1.1.-), encoded by 1116175.3.4491_13.peg. MetaNetX MNXR56039.

Subsystem: Cell wall biosynthesis